Path2Models BMID000000140332: Terpenoid backbone biosynthesis
Organism: Rhodopseudomonas palustris (strain BisB5)
18 reactions and 34 genes.
The model assigns no subsystems; reactions are grouped by the KEGG pathway of their KEGG reaction, so a group may be only a fragment of its pathway. Arrows are two-way because the pipeline did not curate directions.

- CoA + acetoacetyl-CoA(4-) ⇌ 2 acetyl-CoA(4-) in the intracellular. Acetyl-CoA:acetyl-CoA C-acetyltransferase (EC 2.3.1.16, 2.3.1.9), encoded by RPD_0306 or RPD_0805 or RPD_1858 or RPD_3105 or RPD_3115 or RPD_3306 or RPD_3318 or RPD_3611 or RPD_3991.
- H(+) + pyruvate + D-glyceraldehyde 3-phosphate ⇌ CO(2) + 1-deoxy-D-xylulose 5-phosphate(2-) in the intracellular. 1-Deoxy-D-xylulose-5-phosphate pyruvate-lyase (carboxylating) (EC 2.2.1.7), encoded by RPD_4305 or MetaCyc_GHDC_4375_MONOMER.
- H(+) + NADPH + 1-deoxy-D-xylulose 5-phosphate(2-) ⇌ 2-C-methyl-D-erythritol 4-phosphate(2-) + NADP(+) in the intracellular. 1-Deoxy-D-xylulose-5-phosphate isomeroreductase (EC 1.1.1.267), encoded by RPD_2851 or MetaCyc_GHDC_2895_MONOMER.
- H(+) + diphosphate(3-) + 4-CDP-2-C-methyl-D-erythritol(2-) ⇌ H(+) + 2-C-methyl-D-erythritol 4-phosphate(2-) + CTP(3-) in the intracellular. CTP: 2-C-Methyl-D-erythritol 4-phosphate cytidylyltransferase (EC 2.7.7.60), encoded by RPD_2587 or MetaCyc_GHDC_1816_MONOMER or MetaCyc_GHDC_2629_MONOMER.
- Dimethylallyl diphosphate + H2O + NADP(+) ⇌ H(+) + NADPH + 1-hydroxy-2-methyl-2-(E)-butenyl 4-diphosphate in the intracellular. dimethyallyl diphosphate:NADP+ oxidoreductase (EC 1.17.1.2), encoded by RPD_3570 or RPD_4030 or MetaCyc_GHDC_3630_MONOMER or MetaCyc_GHDC_4093_MONOMER.
- H(+) + 2-C-methyl-D-erythritol 2,4-cyclic diphosphate(2-) + 2 reduced ferredoxin ⇌ 2 oxidized ferredoxin + H2O + 1-hydroxy-2-methyl-2-(E)-butenyl 4-diphosphate in the intracellular. (E)-4-hydroxy-3-methylbut-2-en-1-yl-diphosphate:oxidized ferredoxin oxidoreductase (hydrating) (EC 1.17.7.1), encoded by RPD_0317 or MetaCyc_GHDC_322_MONOMER.
- Dimethylallyl diphosphate + H2O + NAD(+) ⇌ H(+) + NADH(2-) + 1-hydroxy-2-methyl-2-(E)-butenyl 4-diphosphate in the intracellular. R08210 (EC 1.17.1.2), encoded by RPD_3570 or RPD_4030.
- H2O + NADP(+) + Isopentenyl diphosphate ⇌ H(+) + NADPH + 1-hydroxy-2-methyl-2-(E)-butenyl 4-diphosphate in the intracellular. isopentenyl-diphosphate:NAD(P)+ oxidoreductase (EC 1.17.1.2), encoded by RPD_3570 or RPD_4030 or MetaCyc_GHDC_3630_MONOMER or MetaCyc_GHDC_4093_MONOMER.
- H2O + NAD(+) + Isopentenyl diphosphate ⇌ H(+) + NADH(2-) + 1-hydroxy-2-methyl-2-(E)-butenyl 4-diphosphate in the intracellular. isopentenyl-diphosphate:NAD+ oxidoreductase (EC 1.17.1.2), encoded by RPD_3570 or RPD_4030.
- H(+) + Geranylgeranyl diphosphate + 3 NADPH ⇌ 3 NADP(+) + Phytyl diphosphate in the intracellular. geranylgeranyl reductase (EC 1.3.1.83), encoded by RPD_3745 or MetaCyc_GHDC_3807_MONOMER.
- H(+) + 4-CDP-2-C-methyl-D-erythritol 2-phosphate + ADP ⇌ 4-CDP-2-C-methyl-D-erythritol(2-) + ATP in the intracellular. ATP:4-(Cytidine 5'-diphospho)-2-C-methyl-D-erythritol 2-phosphotransferase (EC 2.7.1.148), encoded by RPD_1213 or MetaCyc_GHDC_1235_MONOMER.
- 4-CDP-2-C-methyl-D-erythritol 2-phosphate ⇌ 2-C-methyl-D-erythritol 2,4-cyclic diphosphate(2-) + CMP in the intracellular. 2-Phospho-4-(cytidine 5'-diphospho)-2-C-methyl-D-erythritol CMP-lyase (cyclizing) (EC 4.6.1.12), encoded by RPD_2587 or MetaCyc_GHDC_2629_MONOMER.
- Dimethylallyl diphosphate ⇌ Isopentenyl diphosphate in the intracellular. Isopentenyl-diphosphate delta3-delta2-isomerase (EC 5.3.3.2), no gene assigned.
- Dimethylallyl diphosphate + Isopentenyl diphosphate ⇌ Geranyl diphosphate + diphosphate(3-) in the intracellular. GPPSYN-RXN (EC 2.5.1.1, 2.5.1.10, 2.5.1.29), encoded by RPD_0313 or RPD_3759.
- Geranyl diphosphate + Isopentenyl diphosphate ⇌ diphosphate(3-) + Farnesyl diphosphate in the intracellular. Geranyl-diphosphate:isopentenyl-diphosphate geranyltrans-transferase (EC 2.5.1.1, 2.5.1.10, 2.5.1.29), encoded by RPD_0313 or RPD_3759.
- Farnesyl diphosphate + 8 Isopentenyl diphosphate ⇌ 8 diphosphate(3-) + Undecaprenyl diphosphate in the intracellular. (2E,6E)-farnesyl-diphosphate:isopentenyl-diphosphate cistransferase (adding 8 isopentenyl units) (EC 2.5.1.31), encoded by RPD_0061 or RPD_2853 or MetaCyc_GHDC_61_MONOMER or MetaCyc_GHDC_2897_MONOMER.
- Farnesyl diphosphate + Isopentenyl diphosphate ⇌ diphosphate(3-) + Geranylgeranyl diphosphate in the intracellular. trans,trans-Farnesyl-diphosphate:isopentenyl-diphosphate farnesyltranstransferase (EC 2.5.1.29), encoded by RPD_3759 or MetaCyc_GHDC_1236_MONOMER.
- Farnesyl diphosphate + 5 Isopentenyl diphosphate ⇌ 5 diphosphate(3-) + all-trans-Octaprenyl diphosphate in the intracellular. (2E,6E)-farnesyl-diphosphate:isopentenyl-diphosphate farnesyltranstransferase (adding 5 isopentenyl units) (EC 2.5.1.90), encoded by RPD_1214.